Alanine and aspartate metabolism in Streptococcus pneumoniae D39
Subsystem of AGORA2 Streptococcus pneumoniae D39, a genome-scale metabolic model of Streptococcus pneumoniae D39, version 2.01. It holds 9 reactions and 11 genes.

1. L-alanine dehydrogenase (ALAD_L), EC 1.4.1.1
   L-alanine + H2O + NAD+ => H+ + NADH + Ammonium + Pyruvate  (cytosol)
   Genes: 373153.27.946.peg or 373153.27.947.peg or 373153.27.948.peg

2. Alanine Racemase (ALAR), EC 5.1.1.1
   L-alanine <=> D-alanine  (cytosol)
   Genes: 373153.27.1669.peg
   Rhea 20252; KEGG R00401; MetaNetX MNXR95693

3. D-alanine--D-alanine ligase (EC 6.3.2.4) (ALAALA)
   2 D-alanine + ATP => ADP + D-Alanyl-D-alanine + H+ + phosphate  (cytosol)
   MetaNetX MNXR614

4. Argininosuccinate Lyase (ARGSL), EC 4.3.2.1
   N(omega)-(L-Arginino)succinate <=> L-arginine + Fumarate  (cytosol)
   Genes: 373153.27.122_26.peg or 373153.27.65_25.peg
   Rhea 24023; KEGG R01086; MetaNetX MNXR95948

5. Argininosuccinate Synthase (ARGSS), EC 6.3.4.5
   L-aspartate + ATP + L-citrulline => AMP + N(omega)-(L-Arginino)succinate + H+ + Diphosphate  (cytosol)
   Genes: 373153.27.121_23.peg
   Rhea 10935; KEGG R01954; MetaNetX MNXR95949

6. Asparagine Synthase (Glutamine-Hydrolysing) (ASNS1), EC 6.3.5.4
   L-aspartate + ATP + L-glutamine + H2O => AMP + L-asparagine + L-glutamate + H+ + Diphosphate  (cytosol)
   Genes: 373153.27.164_11.peg
   Rhea 12231; KEGG R00578; MetaNetX MNXR96059

7. L-Asparagine Amidohydrolase / Cyanoamino Acid Metabolism / Nitrogen Metabolism Ec:3.5.1.1 Ec:3.5.1.38 (r0127)
   L-asparagine + H2O => L-aspartate + Ammonium  (cytosol)
   Genes: 373153.27.1960_15.peg
   MetaNetX MNXR81754

8. asparagine synthetase (ASNS2), EC 6.3.1.1
   L-aspartate + ATP + Ammonium => AMP + L-asparagine + H+ + Diphosphate  (cytosol)
   Genes: 373153.27.1933.peg
   MetaNetX MNXR81756

9. Aspartate Transaminase (ASPTA), EC 2.6.1.1
   2-Oxoglutarate + L-aspartate <=> L-glutamate + Oxaloacetate  (cytosol)
   Genes: 373153.27.1520.peg
   Rhea 21827; KEGG R00355; MetaNetX MNXR96079